One subsystem of AGORA2 Staphylococcus aureus subsp aureus 21264, a genome-scale metabolic model of Staphylococcus aureus subsp aureus 21264, version 2.01: 8 reactions and 5 genes.

- Glyceraldehyde 3-phosphate + H+ + Pyruvate -> CO2 + 1-deoxy-D-xylulose 5-phosphate in the cytosol. 1-deoxy-D-xylulose 5-phosphate synthase (EC 4.1.3.37), no gene assigned.
- 2-trans,6-trans,10-trans-geranylgeranyl diphosphate(3-) + Isopentenyl diphosphate -> all-trans-Pentaprenyl diphosphate + Diphosphate in the cytosol. geranylgeranyltranstransferase (EC 2.5.1.81), encoded by SA21264_RS11390 or SA21264_RS11400.
- Isopentenyl diphosphate + all-trans-Pentaprenyl diphosphate -> all-trans-Hexaprenyl diphosphate + Diphosphate in the cytosol. trans-pentaprenyltranstransferase (EC 2.5.1.90), encoded by SA21264_RS11390 or SA21264_RS11400.
- all-trans-Hexaprenyl diphosphate + Isopentenyl diphosphate -> all-trans-Heptaprenyl diphosphate + Diphosphate in the cytosol. trans-hexaprenyltranstransferase (EC 2.5.1.30), encoded by SA21264_RS11390 and SA21264_RS11400.
- all-trans-Heptaprenyl diphosphate + Isopentenyl diphosphate -> all-trans-Octaprenyl diphosphate + Diphosphate in the cytosol. all-trans-Heptaprenyltransferase (EC 2.5.1.90), no gene assigned.
- 2-C-methyl-D-erythritol 4-phosphate + CTP + H+ -> 4-(cytidine 5-diphospho)-2-C-methyl-D-erythritol + Diphosphate in the cytosol. 2-C-methyl-D-erythritol 4-phosphate cytidylyltransferase (EC 2.7.7.60), encoded by SA21264_RS14230 or SA21264_RS11570.
- 4-(cytidine 5-diphospho)-2-C-methyl-D-erythritol + ATP -> 2-phospho-4-(cytidine 5-diphospho)-2-C-methyl-D-erythritol + ADP + H+ in the cytosol. 4-(cytidine 5-diphospho)-2-C-methyl-D-erythritol kinase (EC 2.7.1.148), encoded by SA21264_RS12115.
- Farnesyl diphosphate + 4 Isopentenyl diphosphate -> all-trans-Heptaprenyl diphosphate + 4 Diphosphate in the cytosol. prenyl transferase (EC 2.5.1.30), no gene assigned.

Genes: SA21264_RS12115, SA21264_RS11390, SA21264_RS11400, SA21264_RS14230, SA21264_RS11570

Subsystem: Terpenoid backbone biosynthesis